# Amino sugar and nucleotide sugar metabolism - Salmonella enterica subsp. enterica serovar Javiana
KEGG pathway senj00520
Organism: Salmonella enterica subsp. enterica serovar Javiana (Prokaryotes > Bacteria > Enterobacteria > Salmonella)
Projected from a reference pathway through KEGG orthologs, so not all of it need apply to this organism.
Class: Metabolism > Glycan biosynthesis and metabolism

## UDP-MurNAc biosynthesis, Fru-6P => UDP-MurNAc (module M00995, complete in this genome)
1. D-Fructose 6-phosphate => D-Glucosamine 6-phosphate. L-Glutamine + D-Fructose 6-phosphate <=> L-Glutamate + D-Glucosamine 6-phosphate (R00768, EC 2.6.1.16). Catalysed by glutamine---fructose-6-phosphate transaminase (isomerizing): CFSAN001992_14330.
2. D-Glucosamine 6-phosphate <=> alpha-D-Glucosamine 1-phosphate. alpha-D-Glucosamine 1-phosphate <=> D-Glucosamine 6-phosphate (R02060, EC 5.4.2.10). Catalysed by phosphoglucosamine mutase: glmM (CFSAN001992_17085).
3. alpha-D-Glucosamine 1-phosphate => N-Acetyl-alpha-D-glucosamine 1-phosphate. Acetyl-CoA + alpha-D-Glucosamine 1-phosphate <=> CoA + N-Acetyl-alpha-D-glucosamine 1-phosphate (R05332, EC 2.3.1.157). Catalysed by bifunctional UDP-N-acetylglucosamine pyrophosphorylase / glucosamine-1-phosphate N-acetyltransferase: glmU (CFSAN001992_14325).
4. N-Acetyl-alpha-D-glucosamine 1-phosphate => UDP-N-acetyl-alpha-D-glucosamine. UTP + N-Acetyl-alpha-D-glucosamine 1-phosphate <=> Diphosphate + UDP-N-acetyl-alpha-D-glucosamine (R00416, EC 2.7.7.23). Catalysed by bifunctional UDP-N-acetylglucosamine pyrophosphorylase / glucosamine-1-phosphate N-acetyltransferase: glmU.
5. UDP-N-acetyl-alpha-D-glucosamine => UDP-N-acetyl-3-(1-carboxyvinyl)-D-glucosamine. Phosphoenolpyruvate + UDP-N-acetyl-alpha-D-glucosamine <=> UDP-N-acetyl-3-(1-carboxyvinyl)-D-glucosamine + Orthophosphate (R00660, EC 2.5.1.7). Catalysed by UDP-N-acetylglucosamine 1-carboxyvinyltransferase: CFSAN001992_17020.
6. UDP-N-acetyl-3-(1-carboxyvinyl)-D-glucosamine => UDP-N-acetylmuramate. UDP-N-acetylmuramate + NAD+ <=> UDP-N-acetyl-3-(1-carboxyvinyl)-D-glucosamine + NADH + H+ (R03191, EC 1.3.1.98). Catalysed by UDP-N-acetylmuramate dehydrogenase: murB (CFSAN001992_13035). Alternatively: UDP-N-acetylmuramate + NADP+ <=> UDP-N-acetyl-3-(1-carboxyvinyl)-D-glucosamine + NADPH + H+ (R03192, EC 1.3.1.98). Catalysed by UDP-N-acetylmuramate dehydrogenase: murB.

## GDP-Man biosynthesis, Fru-6P => GDP-Man (module M01000, complete in this genome)
1. D-Fructose 6-phosphate <=> D-Mannose 6-phosphate. D-Mannose 6-phosphate <=> D-Fructose 6-phosphate (R00772, EC 5.3.1.8). Catalysed by mannose-6-phosphate isomerase: CFSAN001992_04245.
2. D-Mannose 6-phosphate <=> D-Mannose 1-phosphate (R01818, EC 5.4.2.8). Catalysed by phosphomannomutase: CFSAN001992_00900, CFSAN001992_01015.
3. D-Mannose 1-phosphate <=> GDP-mannose. GTP + D-Mannose 1-phosphate <=> Diphosphate + GDP-mannose (R00885, EC 2.7.7.13). Catalysed by mannose-1-phosphate guanylyltransferase: cpsB (CFSAN001992_00895), CFSAN001992_01010.

## UDP-Gal biosynthesis, Gal => UDP-Gal (module M00554, complete in this genome)
1. alpha-D-Galactose => alpha-D-Galactose 1-phosphate. ATP + alpha-D-Galactose <=> ADP + alpha-D-Galactose 1-phosphate (R01092, EC 2.7.1.6). Catalysed by galactokinase: CFSAN001992_07575.
2. alpha-D-Galactose 1-phosphate <=> UDP-alpha-D-galactose. UDP-glucose + alpha-D-Galactose 1-phosphate <=> D-Glucose 1-phosphate + UDP-alpha-D-galactose (R00955, EC 2.7.7.12). Catalysed by UDPglucose--hexose-1-phosphate uridylyltransferase: CFSAN001992_07570.

## UDP-Galf biosynthesis, UDP-Glc => UDP-Galf (module M01004, complete in this genome)
1. UDP-glucose <=> UDP-alpha-D-galactose (R00291, EC 5.1.3.2). Catalysed by UDP-glucose 4-epimerase: CFSAN001992_07565.
2. UDP-alpha-D-galactose <=> UDP-alpha-D-galactofuranose (R00505, EC 5.4.99.9). Catalysed by UDP-galactopyranose mutase: CFSAN001992_07795.

## UDP-Glc biosynthesis, Glc => UDP-Glc (module M00549, partly present)
1. alpha-D-Glucose => alpha-D-Glucose 6-phosphate. Reaction R01786 or R02189. No gene is listed for this step.
2. alpha-D-Glucose 6-phosphate <=> D-Glucose 1-phosphate. D-Glucose 1-phosphate <=> alpha-D-Glucose 6-phosphate (R00959, EC 5.4.2.2). Catalysed by phosphoglucomutase: CFSAN001992_07905.
3. D-Glucose 1-phosphate <=> UDP-glucose. UTP + D-Glucose 1-phosphate <=> Diphosphate + UDP-glucose (R00289, EC 2.7.7.9). Catalysed by UTP--glucose-1-phosphate uridylyltransferase: CFSAN001992_00935, CFSAN001992_02700.

## Further reactions
- 1,6-Anhydro-N-acetyl-beta-muramate => N-Acetylmuramic acid 6-phosphate. ATP + 1,6-Anhydro-N-acetyl-beta-muramate + H2O <=> ADP + N-Acetylmuramic acid 6-phosphate (R12755, EC 2.7.1.170). Catalysed by anhydro-N-acetylmuramic acid kinase: anmK (CFSAN001992_04360).
- UDP-glucose => UDP-glucuronate. UDP-glucose + H2O + 2 NAD+ <=> UDP-glucuronate + 2 NADH + 2 H+ (R00286, EC 1.1.1.22). Catalysed by UDPglucose 6-dehydrogenase: CFSAN001992_01030.
- N-Acetyl-D-glucosamine => N-Acetyl-D-glucosamine 6-phosphate. ATP + N-Acetyl-D-glucosamine <=> ADP + N-Acetyl-D-glucosamine 6-phosphate (R01201, EC 2.7.1.59). Catalysed by N-acetylglucosamine kinase: CFSAN001992_05505.
- D-Glucosamine 6-phosphate => D-Fructose 6-phosphate. D-Glucosamine 6-phosphate + H2O <=> D-Fructose 6-phosphate + Ammonia (R00765, EC 3.5.99.6). Catalysed by glucosamine-6-phosphate deaminase: nagB (CFSAN001992_07975).
- UDP-N-acetyl-alpha-D-glucosamine <=> UDP-N-acetyl-D-mannosamine (R00420, EC 5.1.3.14). Catalysed by UDP-N-acetylglucosamine 2-epimerase (non-hydrolysing): CFSAN001992_14060.
- N-Acetyl-D-mannosamine => N-Acetyl-D-mannosamine 6-phosphate. ATP + N-Acetyl-D-mannosamine <=> ADP + N-Acetyl-D-mannosamine 6-phosphate (R02705, EC 2.7.1.60). Catalysed by N-acylmannosamine kinase: CFSAN001992_16870.
- N-Acetyl-D-mannosamine 6-phosphate <=> N-Acetyl-D-glucosamine 6-phosphate. N-Acetyl-D-glucosamine 6-phosphate <=> N-Acetyl-D-mannosamine 6-phosphate (R02087, EC 5.1.3.9). Catalysed by N-acylglucosamine-6-phosphate 2-epimerase: CFSAN001992_06000, CFSAN001992_16865.
- N-Acetyl-D-glucosamine 6-phosphate => D-Glucosamine 6-phosphate. N-Acetyl-D-glucosamine 6-phosphate + H2O <=> D-Glucosamine 6-phosphate + Acetate (R02059, EC 3.5.1.25). Catalysed by N-acetylglucosamine-6-phosphate deacetylase: nagA (CFSAN001992_07980).
- N-Acetyl-D-glucosamine => N-Acetyl-D-glucosamine 6-phosphate. Protein N(pi)-phospho-L-histidine + N-Acetyl-D-glucosamine <=> Protein histidine + N-Acetyl-D-glucosamine 6-phosphate (R05199, EC 2.7.1.193). Catalysed by sugar PTS system EIIA component: CFSAN001992_21405; N-acetylglucosamine PTS system EIICBA or EIICB component: CFSAN001992_07970.
- Chitobiose => N-Acetyl-D-glucosamine. Chitobiose + H2O <=> 2 N-Acetyl-D-glucosamine (R00022, EC 3.2.1.52). Catalysed by beta-N-acetylhexosaminidase: CFSAN001992_05565.
- N-Acetylmuramic acid 6-phosphate <=> N-Acetyl-D-glucosamine 6-phosphate. (R)-Lactate + N-Acetyl-D-glucosamine 6-phosphate <=> N-Acetylmuramic acid 6-phosphate + H2O (R08555, EC 4.2.1.126). Catalysed by N-acetylmuramic acid 6-phosphate etherase: murQ (CFSAN001992_20685).
- N-Acetylmuramate => N-Acetylmuramic acid 6-phosphate. N-Acetylmuramate + Protein N(pi)-phospho-L-histidine <=> N-Acetylmuramic acid 6-phosphate + Protein histidine (R08559, EC 2.7.1.192). Catalysed by sugar PTS system EIIA component: CFSAN001992_21405.
- alpha-D-Glucose 6-phosphate <=> beta-D-Fructose 6-phosphate (R02740, EC 5.3.1.9). Catalysed by glucose-6-phosphate isomerase: pgi (CFSAN001992_12780).
- alpha-D-Glucose 6-phosphate <=> D-Fructose 6-phosphate (R13199, EC 5.3.1.9). Catalysed by glucose-6-phosphate isomerase: pgi.
- D-Glucose 1-phosphate <=> ADP-glucose. ATP + D-Glucose 1-phosphate <=> Diphosphate + ADP-glucose (R00948, EC 2.7.7.27). Catalysed by glucose-1-phosphate adenylyltransferase: glgC (CFSAN001992_15950).
- D-Glucose 1-phosphate <=> CDP-glucose. CTP + D-Glucose 1-phosphate <=> Diphosphate + CDP-glucose (R00956, EC 2.7.7.33). Catalysed by glucose-1-phosphate cytidylyltransferase: CFSAN001992_00965.
- D-Glucose 1-phosphate => dTDP-glucose. dTTP + D-Glucose 1-phosphate <=> Diphosphate + dTDP-glucose (R02328, EC 2.7.7.24). Catalysed by glucose-1-phosphate thymidylyltransferase: CFSAN001992_00950.
- UDP-L-arabinose <=> UDP-L-arabinofuranose (R09009, EC 5.4.99.9). Catalysed by UDP-galactopyranose mutase: CFSAN001992_07795.
- D-Mannose => D-Mannose 6-phosphate. Protein N(pi)-phospho-L-histidine + D-Mannose <=> Protein histidine + D-Mannose 6-phosphate (R02630, EC 2.7.1.191). Catalysed by mannose PTS system EIIAB component: CFSAN001992_02325; mannose PTS system EIIC component: CFSAN001992_02320; mannose PTS system EIID component: CFSAN001992_02315.
- D-Fructose => D-Fructose 6-phosphate. ATP + D-Fructose <=> ADP + D-Fructose 6-phosphate (R00760, EC 2.7.1.4). Catalysed by fructokinase: CFSAN001992_09230.
- D-Glucose => alpha-D-Glucose 6-phosphate. Protein N(pi)-phospho-L-histidine + D-Glucose <=> Protein histidine + alpha-D-Glucose 6-phosphate (R02738, EC 2.7.1.199). Catalysed by sugar PTS system EIIA component: CFSAN001992_21405; glucose PTS system EIICB or EIICBA component: CFSAN001992_05595; maltose/glucose PTS system EIICB component: CFSAN001992_04260.

## Modules complete in this genome
- UDP-Gal biosynthesis, Gal => UDP-Gal (M00554)
- UDP-GlcNAc biosynthesis, prokaryotes, Fru-6P => UDP-GlcNAc (M00909)
- UDP-MurNAc biosynthesis, Fru-6P => UDP-MurNAc (M00995)
- UDP-Galf biosynthesis, UDP-Glc => UDP-Galf (M01004)
- GDP-Man biosynthesis, Fru-6P => GDP-Man (M01000)
